Nitrogen metabolism in an organism or community that the file does not name
Subsystem of SRR9220399.asm1 (Gibbons-Lab/2021_microbiome_course_data), a genome-scale metabolic model of an organism or community that the file does not name. It holds 27 reactions and 35 genes.
The model file names no subsystems; reactions are grouped by the subsystem or pathway that their identifiers have in BiGG, VMH, KEGG or MetaCyc, so a group may be only a fragment of its pathway.

1. 4-(2-Aminoethyl)-1,2-benzenediol:oxygen oxidoreductase(deaminating)(flavin-containing), EC 1.4.3.21, 1.4.3.4, 1.4.9.2, 1.4.99.4
   Dopamine + H2O + O2 → 3,4-Dihydroxyphenylacetaldehyde + Hydrogen peroxide + Ammonium  (periplasm)
   Genes: k141_184_17

2. Allantoinase, EC 3.5.2.5
   Allantoin + H2O → Allantoate + H+  (cytosol)
   Genes: k141_110_10 or k141_26_14

3. Allantoate amidinohydrolase
   Allantoate + H2O + 2 H+ → CO2 + Ammonium + S-ureidoglycine  (cytosol)
   Genes: k141_26_18

4. Ureidoglycine aminohydrolase
   H2O + S-ureidoglycine → Ammonium + (-)-Ureidoglycolate  (cytosol)
   Genes: k141_26_17

5. Ureidoglycolate hydrolase, EC 3.5.1.116, 3.5.3.19
   H2O + 2 H+ + (-)-Ureidoglycolate → CO2 + Glyoxylate + 2 Ammonium  (cytosol)
   Genes: k141_26_8

6. Carbamate kinase, EC 2.7.2.2
   ATP + CO2 + Ammonium ⇌ ADP + Carbamoyl phosphate + 2 H+  (cytosol)
   Genes: k141_110_11 or k141_26_23 or k141_69_164

7. Cyanate aminohydrolase, EC 4.2.1.104
   Cyanate + 3 H+ + Bicarbonate → 2 CO2 + Ammonium  (cytosol)
   Genes: k141_69_148

8. Carboxylic acid dissociation
   CO2 + H2O ⇌ Carbonic acid  (cytosol)
   Genes: k141_69_149

9. NADH:flavorubredoxin oxidoreductase, EC 1.7.1.14
   H+ + NADH + 2 Nitric oxide → H2O + Nitrous oxide + NAD+  (cytosol)
   Genes: k141_163_50 and k141_163_51

10. Nitrate reductase (Ubiquinol-8)
   Nitrate [periplasm] + Ubiquinol-8 [cytosol] → H2O [periplasm] + Nitrite [periplasm] + Ubiquinone-8 [cytosol]
   Genes: (k141_174_102 and k141_174_103 and k141_174_106) or (k141_174_102 and k141_174_103 and k141_174_104 and k141_174_105 and k141_174_106)

11. Nitrite Reductase (Ubiquinole-8, periplasm)
   2 H+ [periplasm] + Nitrite [periplasm] + 3 Ubiquinol-8 [cytosol] → 2 H2O [periplasm] + Ammonium [periplasm] + 3 Ubiquinone-8 [cytosol]
   Genes: (k141_203_50 and k141_203_51 and k141_203_53) or (k141_203_50 and k141_203_51 and k141_203_52 and k141_203_53)

12. Nitrite Reductase (Menaquinole-8, periplasm)
   2 H+ [periplasm] + 3 Menaquinol 8 [cytosol] + Nitrite [periplasm] → 2 H2O [periplasm] + 3 Menaquinone 8 [cytosol] + Ammonium [periplasm]
   Genes: (k141_203_50 and k141_203_51 and k141_203_53) or (k141_203_50 and k141_203_51 and k141_203_52 and k141_203_53)

13. Nitrate reductase (Menaquinol-8) (periplasm), EC 1.7.99.4
   Menaquinol 8 [cytosol] + Nitrate [periplasm] → H2O [periplasm] + Menaquinone 8 [cytosol] + Nitrite [periplasm]
   Genes: (k141_174_102 and k141_174_103 and k141_174_106) or (k141_174_102 and k141_174_103 and k141_174_106 and k141_174_107)

14. Nitric oxide dioxygenase, EC 1.14.12.17
   NADH + 2 Nitric oxide + 2 O2 → H+ + NAD+ + 2 Nitrate  (cytosol)
   Genes: k141_190_4

15. Ferredoxin-nitrate reductase, EC 1.7.7.2
   2 Reduced ferredoxin + 2 H+ + Nitrate → 2 Oxidized ferredoxin + H2O + Nitrite  (cytosol)
   Genes: k141_254_16

16. Nitrite Reductase (NADPH), EC 1.7.1.4
   5 H+ + 3 NADPH + Nitrite → 2 H2O + 3 NADP+ + Ammonium  (cytosol)
   Genes: k141_34_62

17. Nitrite reductase (NADH)
   4 H+ + 3 NADH + Nitrite → H2O + 3 NAD+ + Ammonium hydroxide  (cytosol)
   Genes: k141_34_62

18. Nitrite reductase (NADPH), EC 1.7.1.4
   4 H+ + 3 NADPH + Nitrite → H2O + 3 NADP+ + Ammonium hydroxide  (cytosol)
   Genes: k141_34_62

19. Nitrate reductase (NADH), EC 1.7.1.1, 1.7.1.2
   H+ + NADH + Nitrate → H2O + NAD+ + Nitrite  (cytosol)
   Genes: k141_240_88 or k141_259_25

20. Nitrate reductase (Cytochrome c) periplasmic
   2 Ferrocytochrome C [cytosol] + 4 H+ [cytosol] + Nitrate [cytosol] → 2 Ferricytochrome c [cytosol] + H2O [cytosol] + 2 H+ [periplasm] + Nitrite [cytosol]
   Genes: (k141_18_11 and k141_18_12) or (k141_18_11 and k141_18_12 and k141_18_14)

21. Nitric oxide dioxygenase, EC 1.14.12.17
   NADPH + 2 Nitric oxide + 2 O2 → H+ + NADP+ + 2 Nitrate  (cytosol)
   Genes: k141_190_4

22. Phenethylamine oxidase, EC 1.4.3.21, 1.4.3.22, 1.4.3.4, 1.4.3.6
   H2O + O2 + Phenethylamine → Hydrogen peroxide + Ammonium + Phenylacetaldehyde  (periplasm)
   Genes: k141_184_17

23. Tyramine:oxygen oxidoreductase(deaminating)(flavin-containing) (periplasm), EC 1.4.3.21, 1.4.3.22, 1.4.3.4, 1.4.9.2, 1.4.99.4
   H2O + O2 + Tyramine → 4-Hydroxyphenylacetaldehyde + Hydrogen peroxide + Ammonium  (periplasm)
   Genes: k141_184_17

24. Urea carboxylase, EC 6.3.4.6
   ATP + Bicarbonate + Urea ⇌ ADP + Allophanate + H+ + Phosphate  (cytosol)
   Genes: k141_80_8

25. Allophanate hydrolase, EC 3.5.1.54
   Allophanate + H2O + 3 H+ → 2 CO2 + 2 Ammonium  (cytosol)
   Genes: k141_80_7 or k141_80_8 or (k141_80_7 and k141_80_8)

26. Glutamate dehydrogenase (NAD), EC 1.4.1.2, 1.4.1.3, 1.4.1.4
   L-Glutamate + H2O + NAD+ ⇌ 2-Oxoglutarate + 2 H+ + NADH + Ammonia  (cytosol)
   Genes: k141_245_36

27. L-glutamate ferredoxin oxidoreductase, EC 1.4.7.1
   2-Oxoglutarate + 2 Reduced ferredoxin + L-Glutamine + 2 H+ → 2 Oxidized ferredoxin + 2 L-Glutamate  (cytosol)
   Genes: k141_115_140

Genes: k141_184_17, k141_26_18, k141_110_10, k141_26_14, k141_80_7, k141_80_8, k141_110_11, k141_26_23, k141_69_164, k141_69_148, k141_245_36, k141_115_140, k141_69_149, k141_254_16, k141_163_50, k141_163_51, k141_240_88, k141_259_25, k141_174_102, k141_174_103, k141_174_106, k141_174_104, k141_174_105, k141_174_107, k141_18_11, k141_18_12, k141_18_14, k141_190_4, k141_34_62, k141_203_50, k141_203_51, k141_203_53, k141_203_52, k141_26_17, k141_26_8